bg11-EX_photon_e:127.48-EX_fe2_e:6.61eminus05-EX_fe3_e:6.02eminus05-deletion_IsiA_28h_mv_30Context_Model (extrevaro/e-merlin): Cysteine Metabolism
Organism: an organism or community that the file does not name
6 reactions and 7 genes.
The model file names no subsystems; reactions are grouped by the subsystem or pathway that their identifiers have in BiGG, VMH, KEGG or MetaCyc, so a group may be only a fragment of its pathway.

- ATP C10H12N5O13P3 + Adenosine 5'-phosphosulfate -> ADP C10H12N5O10P2 + H+ + 3'-Phosphoadenylyl sulfate in the cytosol. Adenylyl-sulfate kinase (EC 2.7.1.25), encoded by SGL_RS03840.
- 3'-Phosphoadenylyl sulfate + Reduced thioredoxin -> 2 H+ + Adenosine 3',5'-bisphosphate + Sulfite + Oxidized thioredoxin in the cytosol. Phosphoadenylyl-sulfate reductase (thioredoxin) (EC 1.8.4.8), encoded by SGL_RS03060.
- H2O + Adenosine 3',5'-bisphosphate -> Phosphate + AMP C10H12N5O7P in the cytosol. 3',5'-bisphosphate nucleotidase (EC 3.1.3.7, 3.1.3.97), encoded by SGL_RS16880.
- Acetyl-CoA + L-Serine -> CoA + O-Acetyl-L-serine in the cytosol. Serine O-acetyltransferase (EC 2.3.1.30), encoded by SGL_RS10115.
- O-Acetyl-L-serine + Hydrogen sulfide -> H+ + Acetate + L-Cysteine in the cytosol. Cysteine synthase (EC 2.5.1.47, 2.5.1.65), encoded by SGL_RS02310 or SGL_RS06370.
- 2-Oxoglutarate + L-Cysteine <-> L-Glutamate + Mercaptopyruvate in the cytosol. Cysteine transaminase (EC 2.6.1.1, 2.6.1.3), encoded by SGL_RS13785.

Genes: SGL_RS03840, SGL_RS13785, SGL_RS02310, SGL_RS06370, SGL_RS03060, SGL_RS10115, SGL_RS16880